One subsystem of Skeletal Muscle ['T3(81360)'] (ACabbia/tissueModels-distance), a genome-scale metabolic model of an organism or community that the file does not name: 9 reactions and 10 genes.
The model file names no subsystems; reactions are grouped by the subsystem or pathway that their identifiers have in BiGG, VMH, KEGG or MetaCyc, so a group may be only a fragment of its pathway.

- D-glucopyranose 6-phosphate(2-) + NADP(3-) <-> 6-O-phosphonato-D-glucono-1,5-lactone(2-) + H+ + NADPH(4-) in the cytoplasm. glucose 6-phosphate dehydrogenase (EC 1.1.1.363, 1.1.1.49), encoded by HGNC:4057.
- 6-O-phosphonato-D-glucono-1,5-lactone(2-) + H2O -> 6-phosphonatooxy-D-gluconate + H+ in the endoplasmic reticulum. 6-phosphogluconolactonase, endoplasmic reticulum (EC 3.1.1.31), encoded by HGNC:4795.
- 6-phosphonatooxy-D-gluconate + NADP(3-) -> CO2 + NADPH(4-) + D-ribulose 5-phosphate(2-) in the endoplasmic reticulum. phosphogluconate dehydrogenase, endoplasmic reticulum (EC 1.1.1.351, 1.1.1.44), encoded by HGNC:8891.
- alpha-D-ribofuranose 5-phosphate <-> D-ribulose 5-phosphate(2-) in the cytoplasm. ribose-5-phosphate isomerase (EC 5.3.1.6), encoded by HGNC:10297.
- D-ribulose 5-phosphate(2-) <-> D-xylulose 5-phosphate(2-) in the cytoplasm. ribulose 5-phosphate 3-epimerase (EC 5.1.3.1), encoded by HGNC:10293.
- alpha-D-ribofuranose 5-phosphate + D-xylulose 5-phosphate(2-) <-> glyceraldehyde 3-phosphate(2-) + sedoheptulose 7-phosphate(2-) in the cytoplasm. transketolase (EC 2.2.1.1), encoded by HGNC:11834 or HGNC:11835 or HGNC:25313.
- glyceraldehyde 3-phosphate(2-) + sedoheptulose 7-phosphate(2-) <-> D-erythrose 4-phosphate(2-) + D-fructose 6-phosphate(2-) in the cytoplasm. transaldolase (EC 2.2.1.2), encoded by HGNC:11559.
- D-erythrose 4-phosphate(2-) + D-xylulose 5-phosphate(2-) <-> D-fructose 6-phosphate(2-) + glyceraldehyde 3-phosphate(2-) in the cytoplasm. transketolase (EC 2.2.1.1), encoded by HGNC:11834 or HGNC:11835 or HGNC:25313.
- 2-deoxy-D-ribofuranose 1-phosphate(2-) <-> 2-deoxy-D-ribose 5-phosphate(2-) in the cytoplasm. 2-Deoxy-D-ribose 1-phosphate 1,5-phosphomutase Pentose phosphate pathway EC:5.4.2.7, encoded by HGNC:8906.

Genes: HGNC:4057, HGNC:8891, HGNC:4795, HGNC:10293, HGNC:10297, HGNC:11559, HGNC:11834, HGNC:11835, HGNC:25313, HGNC:8906

Subsystem: Pentose phosphate pathway